1265.0 (lanl/friendlyNets): Nicotinate and nicotinamide metabolism
Organism: Ruminococcus flavefaciens
13 reactions and 11 genes.
The model file names no subsystems; reactions are grouped by the subsystem or pathway that their identifiers have in BiGG, VMH, KEGG or MetaCyc, so a group may be only a fragment of its pathway.

- H2O + NAD → AMP + 2 H+ + Nicotinamide ribonucleotide in the cytosol. NAD+ phosphohydrolase (EC 3.6.1.22, 3.6.1.9), encoded by MCM1229229.1.
- H2O + Nicotinamide ribonucleotide → N-Ribosylnicotinamide + Phosphate in the cytosol. Nicotinamide ribonucleotide phosphohydrolase (EC 3.1.3.5), encoded by MCM1233429.1.
- Phosphate + N-Ribosylnicotinamide ⇌ Nicotinamide + H+ + Ribose 1-phosphate in the cytosol. N-Ribosylnicotinamide:orthophosphate ribosyltransferase (EC 2.4.2.1), encoded by MCM1228608.1.
- Phosphate + Nicotinate D-ribonucleoside ⇌ Niacin + H+ + Ribose 1-phosphate in the cytosol. Nicotinate D-ribonucleoside:orthophosphate ribosyltransferase (EC 2.4.2.1), encoded by MCM1228608.1.
- PRPP + Niacin → PPi + Nicotinate ribonucleotide in the cytosol. Nicotinate D-ribonucleotide:diphosphate phosphoribosyltransferase (EC 2.4.2.11), no gene assigned.
- Nicotinate ribonucleotide + H2O → Nicotinate D-ribonucleoside + Phosphate in the cytosol. Nicotinate D-ribonucleotide phosphohydrolase (EC 3.1.3.5), encoded by MCM1233429.1.
- ATP + Nicotinate ribonucleotide ⇌ Deamido-NAD + PPi in the cytosol. ATP:nicotinamide-nucleotide adenylyltransferase (EC 2.7.7.1, 2.7.7.18), encoded by MCM1230568.1 or MCM1230567.1.
- ATP + NH3 + Deamido-NAD → NAD + PPi + AMP + 2 H+ in the cytosol. deamido-NAD+:ammonia ligase (AMP-forming) (EC 6.3.1.5, 6.3.5.1), encoded by MCM1230507.1.
- ATP + Nicotinamide ribonucleotide → NAD + PPi in the cytosol. ATP:nicotinamide-nucleotide adenylyltransferase (EC 2.7.7.1, 2.7.7.18), encoded by MCM1230568.1 or MCM1230567.1.
- ATP + NAD → NADP + ADP + H+ in the cytosol. ATP:NAD+ 2'-phosphotransferase (EC 2.7.1.23), encoded by MCM1229717.1.
- O2 + L-Aspartate → H2O2 + H+ + Iminoaspartate in the cytosol. L-aspartate:oxygen oxidoreductase (EC 1.4.3.16), encoded by MCM1229960.1 or MCM1228497.1.
- Glycerone-phosphate + Iminoaspartate → Quinolinate + 2 H2O + Phosphate in the cytosol. glycerone phosphate:iminosuccinate alkyltransferase (cyclizing) (EC 2.5.1.72), encoded by MCM1228534.1.
- H+ + PRPP + Quinolinate → CO2 + PPi + Nicotinate ribonucleotide in the cytosol. Nicotinate-nucleotide:pyrophosphate phosphoribosyltransferase (carboxylating) (EC 2.4.2.19), encoded by MCM1228496.1.

Genes: MCM1228534.1, MCM1233429.1, MCM1228496.1, MCM1230568.1, MCM1230567.1, MCM1228608.1, MCM1229229.1, MCM1229717.1, MCM1229960.1, MCM1228497.1, MCM1230507.1